Escherichia_coli_MODEL (pavan-kumar-s/community_modelling): Alternate Carbon Metabolism
Organism: Escherichia coli
16 reactions and 18 genes.
The model file names no subsystems; reactions are grouped by the subsystem or pathway that their identifiers have in BiGG, VMH, KEGG or MetaCyc, so a group may be only a fragment of its pathway.

- Glycolate + Ubiquinone-8 => Glyoxalate + Ubiquinol-8 in the cytosol. Glycolate oxidase, encoded by Escherichia_coli.CDS.1577 and Escherichia_coli.CDS.1579 and Escherichia_coli.CDS.1578.
- Glycolate + Menaquinone 8 => Glyoxalate + Menaquinol 8 in the cytosol. Glycolate oxidase, encoded by Escherichia_coli.CDS.1579 and Escherichia_coli.CDS.1577 and Escherichia_coli.CDS.1578.
- H2O + LACT <=> D-Glucose + Galactose in the cytosol. Lactose galactohydrolase (EC 3.2.1.108, 3.2.1.23), encoded by Escherichia_coli.CDS.3477.
- H2O + Maltopentaose <=> D-Glucose + Maltotetraose in the cytosol. Maltodextrin glucosidase (maltopentaose), encoded by Escherichia_coli.CDS.3525.
- H2O + Maltohexaose <=> D-Glucose + Maltopentaose in the cytosol. Maltodextrin glucosidase (maltohexaose), encoded by Escherichia_coli.CDS.3525.
- D-Glucose <=> D-Fructose in the cytosol. D-glucose aldose-ketose-isomerase (EC 5.3.1.5), encoded by Escherichia_coli.CDS.2203.
- Maltose + Maltohexaose <=> D-Glucose + Maltoheptaose in the cytosol. Amylomaltase (maltohexaose) (EC 2.4.1.25), encoded by Escherichia_coli.CDS.2025.
- Phosphate + Maltoheptaose <=> Glucose-1-phosphate + Maltohexaose in the cytosol. Maltodextrin phosphorylase (maltoheptaose), encoded by Escherichia_coli.CDS.2026.
- Phosphate + Maltopentaose <=> Glucose-1-phosphate + Maltotetraose in the cytosol. Maltodextrin phosphorylase (maltopentaose), encoded by Escherichia_coli.CDS.2046 or Escherichia_coli.CDS.2026.
- Phosphate + Maltohexaose <=> Glucose-1-phosphate + Maltopentaose in the cytosol. Maltodextrin phosphorylase (maltohexaose), encoded by Escherichia_coli.CDS.2046 or Escherichia_coli.CDS.2026.
- Acetyl-CoA + Maltose => CoA + Acetyl-maltose in the cytosol. Acetyl-CoA:maltose O-acetyltransferase (EC 2.3.1.79), encoded by Escherichia_coli.CDS.3584.
- NAD + D-mannitol-1-phosphate <=> NADH + H+ + D-fructose-6-phosphate in the cytosol. D-Mannitol-1-phosphate:NAD+ 5-oxidoreductase (EC 1.1.1.17), encoded by Escherichia_coli.CDS.2233 and Escherichia_coli.CDS.2232.
- D-mannose-6-phosphate <=> D-fructose-6-phosphate in the cytosol. D-mannose-6-phosphate aldose-ketose-isomerase (EC 5.3.1.8), encoded by Escherichia_coli.CDS.176.
- H2O + Arbutin-6P <=> D-glucose-6-phosphate + Quinol in the cytosol. Arbutin 6-phosphate glucohydrolase (EC 3.2.1.86), encoded by Escherichia_coli.CDS.1272 and Escherichia_coli.CDS.1474 and Escherichia_coli.CDS.2372 and Escherichia_coli.CDS.125.
- H2O + Glycerone-phosphate => Phosphate + Glycerone in the cytosol. Glycerone phosphate phosphohydrolase (alkaline optimum) (EC 3.1.3.2, 3.1.3.1), encoded by Escherichia_coli.CDS.3504.
- Glycolate + 2-Demethylmenaquinone 8 => Glyoxalate + 2-Demethylmenaquinol 8 in the cytosol. Glycolate oxidase, encoded by Escherichia_coli.CDS.1577 and Escherichia_coli.CDS.1579 and Escherichia_coli.CDS.1578.

Genes: Escherichia_coli.CDS.1577, Escherichia_coli.CDS.1579, Escherichia_coli.CDS.1578, Escherichia_coli.CDS.3525, Escherichia_coli.CDS.3477, Escherichia_coli.CDS.2046, Escherichia_coli.CDS.2026, Escherichia_coli.CDS.3584, Escherichia_coli.CDS.2233, Escherichia_coli.CDS.2232, Escherichia_coli.CDS.1272, Escherichia_coli.CDS.1474, Escherichia_coli.CDS.2372, Escherichia_coli.CDS.125, Escherichia_coli.CDS.2203, Escherichia_coli.CDS.176, Escherichia_coli.CDS.3504, Escherichia_coli.CDS.2025